One subsystem of Novosphingobium aricivorans DSM 12444 (complicatedZ/CGP), a genome-scale metabolic model of Novosphingobium aromaticivorans DSM 12444: 9 reactions and 15 genes.

- 2 ATP + L-glutamine + Water + Bicarbonate => 2 ADP + Carbamoyl phosphate + L-glutamate + 2 proton + hydrogenphosphate in the cytosol. Carbamoyl-Phosphate Synthase (Glutamine-Hydrolysing) (EC 6.3.5.5), encoded by SARO_RS11225 and SARO_RS11220.
- L-aspartate + Carbamoyl phosphate => N-Carbamoyl-L-aspartate + proton + hydrogenphosphate in the cytosol. aspartate carbamoyltransferase (EC 2.1.3.2), encoded by SARO_RS15545.
- (S)-dihydroorotate + Water <=> N-Carbamoyl-L-aspartate + proton in the cytosol. Dihydroorotase (EC 3.5.2.3), encoded by SARO_RS15550 or SARO_RS04670.
- ATP + L-glutamine + Water + UTP => ADP + CTP + L-glutamate + 2 proton + hydrogenphosphate in the cytosol. CTP Synthase (Glutamine) (EC 6.3.4.2), encoded by SARO_RS10145.
- (S)-dihydroorotate + Ubiquinone-8 => Orotate + Ubiquinol-8 in the cytosol. dihydoorotic acid dehydrogenase (quinone8) (EC 1.3.5.2), encoded by SARO_RS00965.
- Orotate + 5-Phospho-alpha-D-ribose 1-diphosphate => Orotidine 5-phosphate + Diphosphate in the cytosol. Orotidine-5-phosphate pyrophosphate phosphoribosyltransferase (EC 2.4.2.10), encoded by SARO_RS04560.
- proton + Orotidine 5-phosphate => Carbon dioxide + UMP in the cytosol. Orotidine-5-Phosphate Decarboxylase (EC 4.1.1.23), encoded by SARO_RS06540.
- (S)-dihydroorotate + Menaquinone 8 => Menaquinol 8 + Orotate in the cytosol. dihydroorotic acid (menaquinone-8) (EC 1.3.5.2), encoded by SARO_RS00965.
- alpha-D-Ribose 5-phosphate + uracil <=> Water + Pseudouridine 5-phosphate in the cytosol. yUMP synthetase (EC 4.2.1.70), encoded by (SARO_RS12505 and SARO_RS14670) or (SARO_RS15810 and unknown gene and SARO_RS15455 and unknown gene and SARO_RS06490 and SARO_RS14390).

Subsystem: Pyrimidine synthesis